Transport, periplasmatic in Escherichia coli EC1862 (part 2 of 6)
Subsystem of AGORA2 Escherichia coli EC1862, a genome-scale metabolic model of Escherichia coli EC1862, version 2.01. It holds 1139 reactions.

reaction | equation | compartment | EC | gene rule | PMID
L-alanyl-L-glutamine transport via ABC system, periplasmatic | L-alanyl-L-glutamine [periplasm] + ATP [cytosol] + Water [cytosol] → ADP [cytosol] + L-alanyl-L-glutamine [cytosol] + proton [cytosol] + hydrogenphosphate [cytosol] | several | - | - | -
L-alanyl-L-glutamate diffusion extracellular to periplasm | L-alanyl-L-glutamate [extracellular space] ⇌ L-alanyl-L-glutamate [periplasm] | several | - | - | -
L-alanyl-L-glutamate transport via ABC system, periplasmatic | L-alanyl-L-glutamate [periplasm] + ATP [cytosol] + Water [cytosol] → ADP [cytosol] + L-alanyl-L-glutamate [cytosol] + proton [cytosol] + hydrogenphosphate [cytosol] | several | - | - | -
L-alanylglycine diffusion extracellular to periplasm | L-alanylglycine [extracellular space] ⇌ L-alanylglycine [periplasm] | several | - | - | -
L-alanylglycine transport via ABC system, periplasmatic | L-alanylglycine [periplasm] + ATP [cytosol] + Water [cytosol] → ADP [cytosol] + L-alanylglycine [cytosol] + proton [cytosol] + hydrogenphosphate [cytosol] | several | - | - | -
L-alanyl-L-histidine diffusion extracellular to periplasm | L-alanyl-L-histidine [extracellular space] ⇌ L-alanyl-L-histidine [periplasm] | several | - | - | -
L-alanyl-L-histidine transport via ABC system, periplasmatic | L-alanyl-L-histidine [periplasm] + ATP [cytosol] + Water [cytosol] → ADP [cytosol] + L-alanyl-L-histidine [cytosol] + proton [cytosol] + hydrogenphosphate [cytosol] | several | - | - | -
L-alanyl-L-leucine diffusion extracellular to periplasm | L-alanyl-L-leucine [extracellular space] ⇌ L-alanyl-L-leucine [periplasm] | several | - | - | -
L-alanyl-L-leucine transport via ABC system, periplasmatic | L-alanyl-L-leucine [periplasm] + ATP [cytosol] + Water [cytosol] → ADP [cytosol] + L-alanyl-L-leucine [cytosol] + proton [cytosol] + hydrogenphosphate [cytosol] | several | - | - | -
L-alanyl-L-threonine diffusion extracellular to periplasm | L-alanyl-L-threonine [extracellular space] ⇌ L-alanyl-L-threonine [periplasm] | several | - | - | -
L-alanyl-L-threonine transport via ABC system, periplasmatic | L-alanyl-L-threonine [periplasm] + ATP [cytosol] + Water [cytosol] → ADP [cytosol] + L-alanyl-L-threonine [cytosol] + proton [cytosol] + hydrogenphosphate [cytosol] | several | - | - | -
D-alanine diffusion extracellular to periplasm | D-alanine [extracellular space] ⇌ D-alanine [periplasm] | several | - | - | -
D-Alanine Transport via Proton Symport, periplasmatic | D-alanine [periplasm] + proton [periplasm] ⇌ D-alanine [cytosol] + proton [cytosol] | several | - | - | -
L-alanine diffusion extracellular to periplasm | L-alanine [extracellular space] ⇌ L-alanine [periplasm] | several | - | - | -
Transport of Alanine via Pat4, periplasmatic | L-alanine [periplasm] ⇌ L-alanine [cytosol] | several | - | - | -
L-alanine transport in via proton symport, periplasmatic | L-alanine [periplasm] + proton [periplasm] → L-alanine [cytosol] + proton [cytosol] | several | - | - | -
Allantoin diffusion extracellular to periplasm | Allantoin [extracellular space] ⇌ Allantoin [periplasm] | several | - | - | -
Allatoin transport in via proton symport, periplasmatic | Allantoin [periplasm] + proton [periplasm] ⇌ Allantoin [cytosol] + proton [cytosol] | several | - | - | -
4-Hydroxyalprazolam Glucuronide diffusion extracellular to periplasm | 4-Hydroxyalprazolam Glucuronide [extracellular space] ⇌ 4-Hydroxyalprazolam Glucuronide [periplasm] | several | - | - | -
Glucuronate transport in via proton symport 4-Hydroxyalprazolam Glucuronide, periplasmatic | 4-Hydroxyalprazolam Glucuronide [periplasm] + proton [periplasm] → 4-Hydroxyalprazolam Glucuronide [cytosol] + proton [cytosol] | several | - | - | -
beta-glucuronidase reaction product export 4-Hydroxyalprazolam, periplasmatic | 4-Hydroxyalprazolam [cytosol] → 4-Hydroxyalprazolam [periplasm] | several | - | - | -
4-Hydroxyalprazolam diffusion extracellular to periplasm | 4-Hydroxyalprazolam [extracellular space] ⇌ 4-Hydroxyalprazolam [periplasm] | several | - | - | -
Alpha-Hydroxyalprazolam Glucuronide diffusion extracellular to periplasm | Alpha-Hydroxyalprazolam Glucuronide [extracellular space] ⇌ Alpha-Hydroxyalprazolam Glucuronide [periplasm] | several | - | - | -
Glucuronate transport in via proton symport Alpha-Hydroxyalprazolam Glucuronide, periplasmatic | Alpha-Hydroxyalprazolam Glucuronide [periplasm] + proton [periplasm] → Alpha-Hydroxyalprazolam Glucuronide [cytosol] + proton [cytosol] | several | - | - | -
beta-glucuronidase reaction product export Alpha-Hydroxyalprazolam, periplasmatic | Alpha-Hydroxyalprazolam [cytosol] → Alpha-Hydroxyalprazolam [periplasm] | several | - | - | -
Alpha-Hydroxyalprazolam diffusion extracellular to periplasm | Alpha-Hydroxyalprazolam [extracellular space] ⇌ Alpha-Hydroxyalprazolam [periplasm] | several | - | - | -
Desmethylalfentanil Glucuronide (AM14 Glucuronide) diffusion extracellular to periplasm | Desmethylalfentanil Glucuronide (AM14 Glucuronide) [extracellular space] ⇌ Desmethylalfentanil Glucuronide (AM14 Glucuronide) [periplasm] | several | - | - | -
Glucuronate transport in via proton symport Desmethylalfentanil Glucuronide (AM14 Glucuronide), periplasmatic | Desmethylalfentanil Glucuronide (AM14 Glucuronide) [periplasm] + proton [periplasm] → Desmethylalfentanil Glucuronide (AM14 Glucuronide) [cytosol] + proton [cytosol] | several | - | - | -
beta-glucuronidase reaction product export Desmethylalfentanil (AM14), periplasmatic | Desmethylalfentanil (AM14) [cytosol] → Desmethylalfentanil (AM14) [periplasm] | several | - | - | -
Desmethylalfentanil (AM14) diffusion extracellular to periplasm | Desmethylalfentanil (AM14) [extracellular space] ⇌ Desmethylalfentanil (AM14) [periplasm] | several | - | - | -
beta-glucuronidase reaction product export AM1c (cyclosporine), periplasmatic | AM1c (cyclosporine) [cytosol] → AM1c (cyclosporine) [periplasm] | several | - | - | -
AM1c (cyclosporine) diffusion extracellular to periplasm | AM1c (cyclosporine) [extracellular space] ⇌ AM1c (cyclosporine) [periplasm] | several | - | - | -
AM1c-glucuronide (cyclosporine) diffusion extracellular to periplasm | AM1c-glucuronide (cyclosporine) [extracellular space] ⇌ AM1c-glucuronide (cyclosporine) [periplasm] | several | - | - | -
Glucuronate transport in via proton symport AM1c-glucuronide (cyclosporine), periplasmatic | AM1c-glucuronide (cyclosporine) [periplasm] + proton [periplasm] → AM1c-glucuronide (cyclosporine) [cytosol] + proton [cytosol] | several | - | - | -
N-(4-Hydroxyphenyl)Propanamide Glucuronide (AM5 Glucuronide) diffusion extracellular to periplasm | N-(4-Hydroxyphenyl)Propanamide Glucuronide (AM5 Glucuronide) [extracellular space] ⇌ N-(4-Hydroxyphenyl)Propanamide Glucuronide (AM5 Glucuronide) [periplasm] | several | - | - | -
Glucuronate transport in via proton symport N-(4-Hydroxyphenyl)Propanamide Glucuronide (AM5 Glucuronide), periplasmatic | N-(4-Hydroxyphenyl)Propanamide Glucuronide (AM5 Glucuronide) [periplasm] + proton [periplasm] → N-(4-Hydroxyphenyl)Propanamide Glucuronide (AM5 Glucuronide) [cytosol] + proton [cytosol] | several | - | - | -
beta-glucuronidase reaction product export N-(4-Hydroxyphenyl)Propanamide (AM5), periplasmatic | N-(4-Hydroxyphenyl)Propanamide (AM5) [cytosol] → N-(4-Hydroxyphenyl)Propanamide (AM5) [periplasm] | several | - | - | -
N-(4-Hydroxyphenyl)Propanamide (AM5) diffusion extracellular to periplasm | N-(4-Hydroxyphenyl)Propanamide (AM5) [extracellular space] ⇌ N-(4-Hydroxyphenyl)Propanamide (AM5) [periplasm] | several | - | - | -
Desmethylnoralfentanil Glucuronide (AM6 Glucuronide) diffusion extracellular to periplasm | Desmethylnoralfentanil Glucuronide (AM6 Glucuronide) [extracellular space] ⇌ Desmethylnoralfentanil Glucuronide (AM6 Glucuronide) [periplasm] | several | - | - | -
Glucuronate transport in via proton symport Desmethylnoralfentanil Glucuronide (AM6 Glucuronide), periplasmatic | Desmethylnoralfentanil Glucuronide (AM6 Glucuronide) [periplasm] + proton [periplasm] → Desmethylnoralfentanil Glucuronide (AM6 Glucuronide) [cytosol] + proton [cytosol] | several | - | - | -
beta-glucuronidase reaction product export Desmethylnoralfentanil (AM6), periplasmatic | Desmethylnoralfentanil (AM6) [cytosol] → Desmethylnoralfentanil (AM6) [periplasm] | several | - | - | -
Desmethylnoralfentanil (AM6) diffusion extracellular to periplasm | Desmethylnoralfentanil (AM6) [extracellular space] ⇌ Desmethylnoralfentanil (AM6) [periplasm] | several | - | - | -
Carboxylamiodarone Glucuronide (M19) diffusion extracellular to periplasm | Carboxylamiodarone Glucuronide (M19) [extracellular space] ⇌ Carboxylamiodarone Glucuronide (M19) [periplasm] | several | - | - | -
Glucuronate transport in via proton symport Carboxylamiodarone Glucuronide (M19), periplasmatic | Carboxylamiodarone Glucuronide (M19) [periplasm] + proton [periplasm] → Carboxylamiodarone Glucuronide (M19) [cytosol] + proton [cytosol] | several | - | - | -
beta-glucuronidase reaction product export Carboxylamiodarone (M12), periplasmatic | Carboxylamiodarone (M12) [cytosol] → Carboxylamiodarone (M12) [periplasm] | several | - | - | -
Carboxylamiodarone (M12) diffusion extracellular to periplasm | Carboxylamiodarone (M12) [extracellular space] ⇌ Carboxylamiodarone (M12) [periplasm] | several | - | - | -
Amiodarone Glucuronide (M16) diffusion extracellular to periplasm | Amiodarone Glucuronide (M16) [extracellular space] ⇌ Amiodarone Glucuronide (M16) [periplasm] | several | - | - | -
Glucuronate transport in via proton symport Amiodarone Glucuronide (M16), periplasmatic | Amiodarone Glucuronide (M16) [periplasm] + proton [periplasm] → Amiodarone Glucuronide (M16) [cytosol] + proton [cytosol] | several | - | - | -
beta-glucuronidase reaction product export Amiodarone, periplasmatic | Amiodarone [cytosol] → Amiodarone [periplasm] | several | - | - | -
Amiodarone diffusion extracellular to periplasm | Amiodarone [extracellular space] ⇌ Amiodarone [periplasm] | several | - | - | -
Amantadine M6 Glucuronide diffusion extracellular to periplasm | Amantadine M6 Glucuronide [extracellular space] ⇌ Amantadine M6 Glucuronide [periplasm] | several | - | - | -
Glucuronate transport in via proton symport Amantadine M6 Glucuronide, periplasmatic | Amantadine M6 Glucuronide [periplasm] + proton [periplasm] → Amantadine M6 Glucuronide [cytosol] + proton [cytosol] | several | - | - | -
beta-glucuronidase reaction product export Oxidation Product Of M3 M6, periplasmatic | Oxidation Product Of M3 M6 [cytosol] → Oxidation Product Of M3 M6 [periplasm] | several | - | - | -
Oxidation Product Of M3 M6 diffusion extracellular to periplasm | Oxidation Product Of M3 M6 [extracellular space] ⇌ Oxidation Product Of M3 M6 [periplasm] | several | - | - | -
4-Aminobenzoylglycine Glucuronide diffusion extracellular to periplasm | 4-Aminobenzoylglycine Glucuronide [extracellular space] ⇌ 4-Aminobenzoylglycine Glucuronide [periplasm] | several | - | - | -
Glucuronate transport in via proton symport 4-Aminobenzoylglycine Glucuronide, periplasmatic | 4-Aminobenzoylglycine Glucuronide [periplasm] + proton [periplasm] → 4-Aminobenzoylglycine Glucuronide [cytosol] + proton [cytosol] | several | - | - | -
beta-glucuronidase reaction product export 4-Aminobenzoylglycine, periplasmatic | 4-Aminobenzoylglycine [cytosol] → 4-Aminobenzoylglycine [periplasm] | several | - | - | -
4-Aminobenzoylglycine diffusion extracellular to periplasm | 4-Aminobenzoylglycine [extracellular space] ⇌ 4-Aminobenzoylglycine [periplasm] | several | - | - | -
7-Amino Nitrozepam diffusion extracellular to periplasm | 7-Amino Nitrozepam [extracellular space] ⇌ 7-Amino Nitrozepam [periplasm] | several | - | - | -
L-arabinose diffusion extracellular to periplasm | L-arabinose [extracellular space] ⇌ L-arabinose [periplasm] | several | - | - | -
L-arabinose transport via ABC system, periplasmatic | L-arabinose [periplasm] + ATP [cytosol] + Water [cytosol] → ADP [cytosol] + L-arabinose [cytosol] + proton [cytosol] + hydrogenphosphate [cytosol] | several | 3.6.3.17 | - | -
Arbutin diffusion extracellular to periplasm | Arbutin [extracellular space] ⇌ Arbutin [periplasm] | several | - | - | -
arbutin transport via PEP:Pyr PTS, periplasmatic | Arbutin [periplasm] + Phosphoenolpyruvate [cytosol] → Arbutin 6-phosphate [cytosol] + Pyruvate [cytosol] | several | - | - | -
L-arginine diffusion extracellular to periplasm | L-arginine [extracellular space] ⇌ L-arginine [periplasm] | several | - | - | -
Y+Lat2 Utilized Transport, periplasmatic | L-arginine [periplasm] + Ornithine [cytosol] ⇌ L-arginine [cytosol] + Ornithine [periplasm] | several | - | - | -
ornithine transport via ABC system, periplasmatic | ATP [cytosol] + Water [cytosol] + Ornithine [periplasm] → ADP [cytosol] + proton [cytosol] + Ornithine [cytosol] + hydrogenphosphate [cytosol] | several | 3.6.3.21 | - | -
putrescine/ornithine antiporter, periplasmatic | Ornithine [cytosol] + Putrescine [periplasm] ⇌ Ornithine [periplasm] + Putrescine [cytosol] | several | - | - | -
Ornithine diffusion extracellular to periplasm | Ornithine [extracellular space] ⇌ Ornithine [periplasm] | several | - | - | -
putrescine excretion (cytosol to extracellular), periplasmatic | Putrescine [cytosol] → Putrescine [periplasm] | several | - | - | -
Putrescine-ABC transport, periplasmatic | ATP [cytosol] + Water [cytosol] + Putrescine [periplasm] → ADP [cytosol] + proton [cytosol] + hydrogenphosphate [cytosol] + Putrescine [cytosol] | several | 3.6.3.31 | - | -
putrescine transport in via proton symport, periplasmatic | proton [periplasm] + Putrescine [periplasm] → proton [cytosol] + Putrescine [cytosol] | several | - | - | -
Putrescine diffusion extracellular to periplasm | Putrescine [extracellular space] ⇌ Putrescine [periplasm] | several | - | - | -
L-asparagine diffusion extracellular to periplasm | L-asparagine [extracellular space] ⇌ L-asparagine [periplasm] | several | - | - | -
L-asparagine reversible transport via proton symport, periplasmatic | L-asparagine [periplasm] + proton [periplasm] ⇌ L-asparagine [cytosol] + proton [cytosol] | several | - | - | -
arsenite diffusion extracellular to periplasm | arsenite [extracellular space] ⇌ arsenite [periplasm] | several | - | - | -
arsenite transport via diffusion, periplasmatic | arsenite [periplasm] ⇌ arsenite [cytosol] | several | - | - | -
arsenate diffusion extracellular to periplasm | arsenate [extracellular space] ⇌ arsenate [periplasm] | several | - | - | -
Arsenate transport via permease, periplasmatic | arsenate [periplasm] ⇌ arsenate [cytosol] | several | - | - | -
L-aspartate diffusion extracellular to periplasm | L-aspartate [extracellular space] ⇌ L-aspartate [periplasm] | several | - | - | -
L-aspartate transport via ABC system, periplasmatic | L-aspartate [periplasm] + ATP [cytosol] + Water [cytosol] → ADP [cytosol] + L-aspartate [cytosol] + proton [cytosol] + hydrogenphosphate [cytosol] | several | 3.6.3.21 | - | -
Aspartate transport via proton symport (2 H) irreversible, periplasmatic | L-aspartate [periplasm] + 2 proton [periplasm] → L-aspartate [cytosol] + 2 proton [cytosol] | several | - | - | -
L-asparate transport via proton symport (3 H), periplasmatic | L-aspartate [periplasm] + 3 proton [periplasm] → L-aspartate [cytosol] + 3 proton [cytosol] | several | - | - | -
beta-glucuronidase reaction product export atorvastatin-acid, periplasmatic | atorvastatin-acid [cytosol] → atorvastatin-acid [periplasm] | several | - | - | -
atorvastatin-acid diffusion extracellular to periplasm | atorvastatin-acid [extracellular space] ⇌ atorvastatin-acid [periplasm] | several | - | - | -
atorvastatin-acyl-glucuronide / G2 diffusion extracellular to periplasm | atorvastatin-acyl-glucuronide / G2 [extracellular space] ⇌ atorvastatin-acyl-glucuronide / G2 [periplasm] | several | - | - | -
Glucuronate transport in via proton symport atorvastatin-acyl-glucuronide / G2, periplasmatic | atorvastatin-acyl-glucuronide / G2 [periplasm] + proton [periplasm] → atorvastatin-acyl-glucuronide / G2 [cytosol] + proton [cytosol] | several | - | - | -
atorvastatin-ether-glucuronide -G1 diffusion extracellular to periplasm | atorvastatin-ether-glucuronide -G1 [extracellular space] ⇌ atorvastatin-ether-glucuronide -G1 [periplasm] | several | - | - | -
Glucuronate transport in via proton symport atorvastatin-ether-glucuronide -G1, periplasmatic | atorvastatin-ether-glucuronide -G1 [periplasm] + proton [periplasm] → atorvastatin-ether-glucuronide -G1 [cytosol] + proton [cytosol] | several | - | - | -
atorvastatin-lactone-ether-glucuronide / G3 diffusion extracellular to periplasm | atorvastatin-lactone-ether-glucuronide / G3 [extracellular space] ⇌ atorvastatin-lactone-ether-glucuronide / G3 [periplasm] | several | - | - | -
Glucuronate transport in via proton symport atorvastatin-lactone-ether-glucuronide / G3, periplasmatic | atorvastatin-lactone-ether-glucuronide / G3 [periplasm] + proton [periplasm] → atorvastatin-lactone-ether-glucuronide / G3 [cytosol] + proton [cytosol] | several | - | - | -
beta-glucuronidase reaction product export atorvastatin-lactone, periplasmatic | atorvastatin-lactone [cytosol] → atorvastatin-lactone [periplasm] | several | - | - | -
atorvastatin-lactone diffusion extracellular to periplasm | atorvastatin-lactone [extracellular space] ⇌ atorvastatin-lactone [periplasm] | several | - | - | -
Bis-(P-Hydroxy-Phenyl)-Pyridyl-2-Methane Glucuronide diffusion extracellular to periplasm | Bis-(P-Hydroxy-Phenyl)-Pyridyl-2-Methane Glucuronide [extracellular space] ⇌ Bis-(P-Hydroxy-Phenyl)-Pyridyl-2-Methane Glucuronide [periplasm] | several | - | - | -
Glucuronate transport in via proton symport Bis-(P-Hydroxy-Phenyl)-Pyridyl-2-Methane Glucuronide, periplasmatic | Bis-(P-Hydroxy-Phenyl)-Pyridyl-2-Methane Glucuronide [periplasm] + proton [periplasm] → Bis-(P-Hydroxy-Phenyl)-Pyridyl-2-Methane Glucuronide [cytosol] + proton [cytosol] | several | - | - | -
beta-glucuronidase reaction product export (Bis-(P-Hydroxyphenyl)-Pyridyl-2-Methane, periplasmatic | (Bis-(P-Hydroxyphenyl)-Pyridyl-2-Methane [cytosol] → (Bis-(P-Hydroxyphenyl)-Pyridyl-2-Methane [periplasm] | several | - | - | -
(Bis-(P-Hydroxyphenyl)-Pyridyl-2-Methane diffusion extracellular to periplasm | (Bis-(P-Hydroxyphenyl)-Pyridyl-2-Methane [extracellular space] ⇌ (Bis-(P-Hydroxyphenyl)-Pyridyl-2-Methane [periplasm] | several | - | - | -
beta-glucuronidase reaction product export BILR 355, periplasmatic | BILR 355 [cytosol] → BILR 355 [periplasm] | several | - | - | -
BILR 355 diffusion extracellular to periplasm | BILR 355 [extracellular space] ⇌ BILR 355 [periplasm] | several | - | - | -
BILR M10 diffusion extracellular to periplasm | BILR M10 [extracellular space] ⇌ BILR M10 [periplasm] | several | - | - | -
Glucuronate transport in via proton symport BILR M10, periplasmatic | BILR M10 [periplasm] + proton [periplasm] → BILR M10 [cytosol] + proton [cytosol] | several | - | - | -
BILR M12 diffusion extracellular to periplasm | BILR M12 [extracellular space] ⇌ BILR M12 [periplasm] | several | - | - | -
Glucuronate transport in via proton symport BILR M12, periplasmatic | BILR M12 [periplasm] + proton [periplasm] → BILR M12 [cytosol] + proton [cytosol] | several | - | - | -
beta-glucuronidase reaction product export BILR M14, periplasmatic | BILR M14 [cytosol] → BILR M14 [periplasm] | several | - | - | -
BILR M14 diffusion extracellular to periplasm | BILR M14 [extracellular space] ⇌ BILR M14 [periplasm] | several | - | - | -
BILR M15 diffusion extracellular to periplasm | BILR M15 [extracellular space] ⇌ BILR M15 [periplasm] | several | - | - | -
Glucuronate transport in via proton symport BILR M15, periplasmatic | BILR M15 [periplasm] + proton [periplasm] → BILR M15 [cytosol] + proton [cytosol] | several | - | - | -
BILR M16 diffusion extracellular to periplasm | BILR M16 [extracellular space] ⇌ BILR M16 [periplasm] | several | - | - | -
Glucuronate transport in via proton symport BILR M16, periplasmatic | BILR M16 [periplasm] + proton [periplasm] → BILR M16 [cytosol] + proton [cytosol] | several | - | - | -
beta-glucuronidase reaction product export BILR M7, periplasmatic | BILR M7 [cytosol] → BILR M7 [periplasm] | several | - | - | -
BILR M7 diffusion extracellular to periplasm | BILR M7 [extracellular space] ⇌ BILR M7 [periplasm] | several | - | - | -
Bosentan Glucuronide diffusion extracellular to periplasm | Bosentan Glucuronide [extracellular space] ⇌ Bosentan Glucuronide [periplasm] | several | - | - | -
Glucuronate transport in via proton symport Bosentan Glucuronide, periplasmatic | Bosentan Glucuronide [periplasm] + proton [periplasm] → Bosentan Glucuronide [cytosol] + proton [cytosol] | several | - | - | -
beta-glucuronidase reaction product export Bosentan, periplasmatic | Bosentan [cytosol] → Bosentan [periplasm] | several | - | - | -
Bosentan diffusion extracellular to periplasm | Bosentan [extracellular space] ⇌ Bosentan [periplasm] | several | - | - | -
Biotin diffusion extracellular to periplasm | Biotin [extracellular space] ⇌ Biotin [periplasm] | several | - | - | -
Biotin uptake via permease (reversible), periplasmatic | Biotin [periplasm] ⇌ Biotin [cytosol] | several | - | - | -
butanesulfonate diffusion extracellular to periplasm | butanesulfonate [extracellular space] ⇌ butanesulfonate [periplasm] | several | - | - | -
butanesulfonate transport via ABC system, periplasmatic | ATP [cytosol] + butanesulfonate [periplasm] + Water [cytosol] → ADP [cytosol] + butanesulfonate [cytosol] + proton [cytosol] + hydrogenphosphate [cytosol] | several | - | - | -
Benzamide transport via proton symport, periplasm | Benzamide [periplasm] + proton [periplasm] ⇌ Benzamide [cytosol] + proton [cytosol] | several | - | - | -
Benzoic Acid Glucuronide diffusion extracellular to periplasm | Benzoic Acid Glucuronide [extracellular space] ⇌ Benzoic Acid Glucuronide [periplasm] | several | - | - | -
Glucuronate transport in via proton symport Benzoic Acid Glucuronide, periplasmatic | Benzoic Acid Glucuronide [periplasm] + proton [periplasm] → Benzoic Acid Glucuronide [cytosol] + proton [cytosol] | several | - | - | -
beta-glucuronidase reaction product export Benzoate, periplasmatic | benzoate [cytosol] → benzoate [periplasm] | several | - | - | -
benzoate diffusion extracellular to periplasm | benzoate [extracellular space] ⇌ benzoate [periplasm] | several | - | - | -
chenodeoxycholate diffusion extracellular to periplasm | chenodeoxycholate [extracellular space] ⇌ chenodeoxycholate [periplasm] | several | - | - | -
Bile acid transport, chenodeoxycholate, periplasmatic | chenodeoxycholate [periplasm] + proton [periplasm] ⇌ chenodeoxycholate [cytosol] + proton [cytosol] | several | - | - | -
calcium(2+) diffusion extracellular to periplasm | calcium(2+) [extracellular space] ⇌ calcium(2+) [periplasm] | several | 3.6.3.8 | - | -
Calcium transport via proton antiport, irreversible, periplasmatic | calcium(2+) [periplasm] + proton [cytosol] → calcium(2+) [cytosol] + proton [periplasm] | several | - | - | -
S-carboxy ibuprofen glucuronide diffusion extracellular to periplasm | S-carboxy ibuprofen glucuronide [extracellular space] ⇌ S-carboxy ibuprofen glucuronide [periplasm] | several | - | - | -
Glucuronate transport in via proton symport (in),S-carboxy ibuprofen glucuronide, periplasmatic | S-carboxy ibuprofen glucuronide [periplasm] + proton [periplasm] → S-carboxy ibuprofen glucuronide [cytosol] + proton [cytosol] | several | - | - | -
beta-glucuronidase reaction product export,S-carboxy ibuprofen, periplasmatic | S-carboxy ibuprofen [cytosol] → S-carboxy ibuprofen [periplasm] | several | - | - | -
S-carboxy ibuprofen diffusion extracellular to periplasm | S-carboxy ibuprofen [extracellular space] ⇌ S-carboxy ibuprofen [periplasm] | several | - | - | -
Cob(I)alamin diffusion extracellular to periplasm | Cob(I)alamin [extracellular space] ⇌ Cob(I)alamin [periplasm] | several | - | - | -
Cob(1)alamin transport via ABC system, periplasmatic | ATP [cytosol] + Cob(I)alamin [periplasm] + Water [cytosol] → ADP [cytosol] + Cob(I)alamin [cytosol] + proton [cytosol] + hydrogenphosphate [cytosol] | several | 3.6.3.33 | - | -
Cobalamin secretion, periplasmatic | Cob(I)alamin [cytosol] → Cob(I)alamin [periplasm] | several | - | - | -
Cob(II)alamin diffusion extracellular to periplasm | Cob(II)alamin [extracellular space] ⇌ Cob(II)alamin [periplasm] | several | - | - | -
Cob(II)alamin transport via ABC system, periplasmatic | ATP [cytosol] + Cob(II)alamin [periplasm] + Water [cytosol] → ADP [cytosol] + Cob(II)alamin [cytosol] + proton [cytosol] + hydrogenphosphate [cytosol] | several | - | - | -
Carbamazepine Glucuronide diffusion extracellular to periplasm | Carbamazepine Glucuronide [extracellular space] ⇌ Carbamazepine Glucuronide [periplasm] | several | - | - | -
Glucuronate transport in via proton symport Carbamazepine Glucuronide, periplasmatic | Carbamazepine Glucuronide [periplasm] + proton [periplasm] → Carbamazepine Glucuronide [cytosol] + proton [cytosol] | several | - | - | -
beta-glucuronidase reaction product export Carbamazepine, periplasmatic | Carbamazepine [cytosol] → Carbamazepine [periplasm] | several | - | - | -
Carbamazepine diffusion extracellular to periplasm | Carbamazepine [extracellular space] ⇌ Carbamazepine [periplasm] | several | - | - | -
cadmium transport out via ABC system, periplasmatic | ATP [cytosol] + Cadmium [cytosol] + Water [cytosol] → ADP [cytosol] + Cadmium [periplasm] + proton [cytosol] + hydrogenphosphate [cytosol] | several | - | - | -
Cadmium diffusion extracellular to periplasm | Cadmium [extracellular space] ⇌ Cadmium [periplasm] | several | - | - | -
CD6168 Glucuronide diffusion extracellular to periplasm | CD6168 Glucuronide [extracellular space] ⇌ CD6168 Glucuronide [periplasm] | several | - | - | -
Glucuronate transport in via proton symport CD6168 Glucuronide, periplasmatic | CD6168 Glucuronide [periplasm] + proton [periplasm] → CD6168 Glucuronide [cytosol] + proton [cytosol] | several | - | - | -
beta-glucuronidase reaction product export CD6168, periplasmatic | CD6168 [cytosol] → CD6168 [periplasm] | several | - | - | -
CD6168 diffusion extracellular to periplasm | CD6168 [extracellular space] ⇌ CD6168 [periplasm] | several | - | - | -
L-cysteinylglycine diffusion extracellular to periplasm | L-cysteinylglycine [extracellular space] ⇌ L-cysteinylglycine [periplasm] | several | - | - | -
L-cysteinylglycine transport via ABC system, periplasmatic | ATP [cytosol] + L-cysteinylglycine [periplasm] + Water [cytosol] → ADP [cytosol] + L-cysteinylglycine [cytosol] + proton [cytosol] + hydrogenphosphate [cytosol] | several | - | - | -
Chloramphenicol 3-Glucuronide diffusion extracellular to periplasm | Chloramphenicol 3-Glucuronide [extracellular space] ⇌ Chloramphenicol 3-Glucuronide [periplasm] | several | - | - | -
Glucuronate transport in via proton symport Chloramphenicol 3-Glucuronide, periplasmatic | Chloramphenicol 3-Glucuronide [periplasm] + proton [periplasm] → Chloramphenicol 3-Glucuronide [cytosol] + proton [cytosol] | several | - | - | -
beta-glucuronidase reaction product export Chloramphenicol, periplasmatic | Chloramphenicol [cytosol] → Chloramphenicol [periplasm] | several | - | - | -
Chloramphenicol diffusion extracellular to periplasm | Chloramphenicol [extracellular space] ⇌ Chloramphenicol [periplasm] | several | - | - | -
Cholate diffusion extracellular to periplasm | Cholate [extracellular space] ⇌ Cholate [periplasm] | several | - | - | -
Bile acid transport, cholate, periplasmatic | Cholate [periplasm] + proton [periplasm] ⇌ Cholate [cytosol] + proton [cytosol] | several | - | - | -
Choline diffusion extracellular to periplasm | Choline [extracellular space] ⇌ Choline [periplasm] | several | - | - | -
choline transport via proton symport, reversible, periplasmatic | Choline [periplasm] + proton [periplasm] ⇌ Choline [cytosol] + proton [cytosol] | several | - | - | -
Citrate diffusion extracellular to periplasm | Citrate [extracellular space] ⇌ Citrate [periplasm] | several | - | - | -
Citrate transport via succinate antiport, periplasmatic | Citrate [periplasm] + Succinate [cytosol] ⇌ Citrate [cytosol] + Succinate [periplasm] | several | - | - | -
succinate transport via proton symport (2 H), periplasmatic | 2 proton [periplasm] + Succinate [periplasm] → 2 proton [cytosol] + Succinate [cytosol] | several | - | - | -
Succinate transport via diffusion, periplasmatic | Succinate [cytosol] ⇌ Succinate [periplasm] | several | - | - | -
Succintate transport via proton symport (3 H), periplasmatic | 3 proton [periplasm] + Succinate [periplasm] → 3 proton [cytosol] + Succinate [cytosol] | several | - | - | -
Succinate diffusion extracellular to periplasm | Succinate [extracellular space] ⇌ Succinate [periplasm] | several | - | - | -
Carboxycelecoxib Glucuronide diffusion extracellular to periplasm | Carboxycelecoxib Glucuronide [extracellular space] ⇌ Carboxycelecoxib Glucuronide [periplasm] | several | - | - | -
Glucuronate transport in via proton symport Carboxycelecoxib Glucuronide, periplasmatic | Carboxycelecoxib Glucuronide [periplasm] + proton [periplasm] → Carboxycelecoxib Glucuronide [cytosol] + proton [cytosol] | several | - | - | -
beta-glucuronidase reaction product export Carboxycelecoxib, periplasmatic | Carboxycelecoxib [cytosol] → Carboxycelecoxib [periplasm] | several | - | - | -
Carboxycelecoxib diffusion extracellular to periplasm | Carboxycelecoxib [extracellular space] ⇌ Carboxycelecoxib [periplasm] | several | - | - | -
Celecoxib Glucuronide diffusion extracellular to periplasm | Celecoxib Glucuronide [extracellular space] ⇌ Celecoxib Glucuronide [periplasm] | several | - | - | -
Glucuronate transport in via proton symport Celecoxib Glucuronide, periplasmatic | Celecoxib Glucuronide [periplasm] + proton [periplasm] → Celecoxib Glucuronide [cytosol] + proton [cytosol] | several | - | - | -
beta-glucuronidase reaction product export Celecoxib, periplasmatic | Celecoxib [cytosol] → Celecoxib [periplasm] | several | - | - | -
Celecoxib diffusion extracellular to periplasm | Celecoxib [extracellular space] ⇌ Celecoxib [periplasm] | several | - | - | -
beta-glucuronidase reaction product export Clopidogrel Carboxylic Acid, periplasmatic | Clopidogrel Carboxylic Acid [cytosol] → Clopidogrel Carboxylic Acid [periplasm] | several | - | - | -
Clopidogrel Carboxylic Acid diffusion extracellular to periplasm | Clopidogrel Carboxylic Acid [extracellular space] ⇌ Clopidogrel Carboxylic Acid [periplasm] | several | - | - | -
Clopidogrel Acyl-Beta-D-Glucuronide diffusion extracellular to periplasm | Clopidogrel Acyl-Beta-D-Glucuronide [extracellular space] ⇌ Clopidogrel Acyl-Beta-D-Glucuronide [periplasm] | several | - | - | -
Glucuronate transport in via proton symport Clopidogrel Acyl-Beta-D-Glucuronide, periplasmatic | Clopidogrel Acyl-Beta-D-Glucuronide [periplasm] + proton [periplasm] → Clopidogrel Acyl-Beta-D-Glucuronide [cytosol] + proton [cytosol] | several | - | - | -
Chloride diffusion extracellular to periplasm | Chloride [extracellular space] ⇌ Chloride [periplasm] | several | - | - | -
Major Facilitator(MFS) TCDB:2.A.1.14.6, periplasmatic | Chloride [periplasm] ⇌ Chloride [cytosol] | several | - | - | -
carbon dioxide diffusion extracellular to periplasm | Carbon dioxide [extracellular space] ⇌ Carbon dioxide [periplasm] | several | - | - | -
CO2 Transporter via Diffusion, periplasmatic | Carbon dioxide [periplasm] ⇌ Carbon dioxide [cytosol] | several | - | - | -
Co2+ diffusion extracellular to periplasm | Co2+ [extracellular space] ⇌ Co2+ [periplasm] | several | - | - | -
cobalt transport in/out via permease (no H+), periplasmatic | Co2+ [cytosol] ⇌ Co2+ [periplasm] | several | - | - | -
L-Carnitine diffusion extracellular to periplasm | L-Carnitine [extracellular space] ⇌ L-Carnitine [periplasm] | several | - | - | -
Carnitine/butyrobetaine antiporter, periplasmatic | L-Carnitine [periplasm] + gamma-butyrobetaine [cytosol] ⇌ L-Carnitine [cytosol] + gamma-butyrobetaine [periplasm] | several | - | - | -
gamma-butyrobetaine diffusion extracellular to periplasm | gamma-butyrobetaine [extracellular space] ⇌ gamma-butyrobetaine [periplasm] | several | - | - | -
beta-glucuronidase reaction product export cerivastatin-M1, periplasmatic | cerivastatin-M1 [cytosol] → cerivastatin-M1 [periplasm] | several | - | - | -
cerivastatin-M1 diffusion extracellular to periplasm | cerivastatin-M1 [extracellular space] ⇌ cerivastatin-M1 [periplasm] | several | - | - | -
beta-glucuronidase reaction product export cerivastatin-M23, periplasmatic | cerivastatin-M23 [cytosol] → cerivastatin-M23 [periplasm] | several | - | - | -
cerivastatin-M23 diffusion extracellular to periplasm | cerivastatin-M23 [extracellular space] ⇌ cerivastatin-M23 [periplasm] | several | - | - | -
cytosine diffusion extracellular to periplasm | cytosine [extracellular space] ⇌ cytosine [periplasm] | several | - | - | -
cytosine transport in via proton symport, periplasmatic | cytosine [periplasm] + proton [periplasm] → cytosine [cytosol] + proton [cytosol] | several | - | - | -
crotonobetaine diffusion extracellular to periplasm | crotonobetaine [extracellular space] ⇌ crotonobetaine [periplasm] | several | - | - | -
Crotonobetaine transport, periplasmatic | crotonobetaine [cytosol] → crotonobetaine [periplasm] | several | - | - | -
Cu2+ diffusion extracellular to periplasm | Cu2+ [extracellular space] ⇌ Cu2+ [periplasm] | several | - | - | -
Copper transport via ABC system, periplasmatic | ATP [cytosol] + Cu2+ [periplasm] + Water [cytosol] → ADP [cytosol] + Cu2+ [cytosol] + proton [cytosol] + hydrogenphosphate [cytosol] | several | - | - | -
Copper export via ATPase, periplasmatic | ATP [cytosol] + Cu2+ [cytosol] + Water [cytosol] → ADP [cytosol] + Cu2+ [periplasm] + proton [cytosol] + hydrogenphosphate [cytosol] | several | - | - | -
cerivastatin-M1-glucuronide diffusion extracellular to periplasm | cerivastatin-M1-glucuronide [extracellular space] ⇌ cerivastatin-M1-glucuronide [periplasm] | several | - | - | -
Glucuronate transport in via proton symport cerivastatin-M1-glucuronide, periplasmatic | cerivastatin-M1-glucuronide [periplasm] + proton [periplasm] → cerivastatin-M1-glucuronide [cytosol] + proton [cytosol] | several | - | - | -